Cardiolipin Biosynthesis CL(11:0/i-13:0/22:0/22:0) (SMP0614100)

Organism: Rattus norvegicus
Category: Metabolite Pathway / Metabolic
Propagated by homology from SMP0187297

Description
Cardiolipin (CL) is an important component of the inner mitochondrial membrane where it constitutes about 20% of the total lipid composition. It is essential for the optimal function of numerous enzymes that are involved in mitochondrial energy metabolism (Wikipedia). Cardiolipin biosynthesis occurs mainly in the mitochondria, but there also exists an alternative synthesis route for CDP-diacylglycerol that takes place in the endoplasmic reticulum. This second route may supplement this pathway. All membrane-localized enzymes are coloured dark green in the image. First, dihydroxyacetone phosphate (or glycerone phosphate) from glycolysis is used by the cytosolic enzyme glycerol-3-phosphate dehydrogenase [NAD(+)] to synthesize sn-glycerol 3-phosphate. Second, the mitochondrial outer membrane enzyme glycerol-3-phosphate acyltransferase esterifies an acyl-group to the sn-1 position of sn-glycerol 3-phosphate to form 1-acyl-sn-glycerol 3-phosphate (lysophosphatidic acid or LPA). Third, the enzyme 1-acyl-sn-glycerol-3-phosphate acyltransferase converts LPA into phosphatidic acid (PA or 1,2-diacyl-sn-glycerol 3-phosphate) by esterifying an acyl-group to the sn-2 position of the glycerol backbone. PA is then transferred to the inner mitochondrial membrane to continue cardiolipin synthesis. Fourth, magnesium-dependent phosphatidate cytidylyltransferase catalyzes the conversion of PA into CDP-diacylglycerol. Fifth, CDP-diacylglycerol--glycerol-3-phosphate 3-phosphatidyltransferase synthesizes phosphatidylglycerophosphate (PGP). Sixth, phosphatidylglycerophosphatase and protein-tyrosine phosphatase dephosphorylates PGP to form phosphatidylglycerol (PG). Last, cardiolipin synthase catalyzes the synthesis of cardiolipin by transferring a phosphatidyl group from a second CDP-diacylglycerol to PG. It requires a divalent metal cation cofactor.

References
PMID 15057822, PMID 22673903, PMID 15489334, PMID 15632090